Cardiolipin Biosynthesis CL(16:0/18:1(9Z)/22:5(4Z,7Z,10Z,13Z,16Z)/16:1(9Z)) (SMP0637182)

Organism: Rattus norvegicus
Category: Metabolite Pathway / Metabolic
Propagated by homology from SMP0206308

Summary:
Cardiolipin (CL) is an important component of the inner mitochondrial membrane where it constitutes about 20% of the total lipid composition. It is essential for the optimal function of numerous enzymes that are involved in mitochondrial energy metabolism (Wikipedia). Cardiolipin biosynthesis occurs mainly in the mitochondria, but there also exists an alternative synthesis route for CDP-diacylglycerol that takes place in the endoplasmic reticulum. This second route may supplement this pathway. All membrane-localized enzymes are coloured dark green in the image. First, dihydroxyacetone phosphate (or glycerone phosphate) from glycolysis is used by the cytosolic enzyme glycerol-3-phosphate dehydrogenase [NAD(+)] to synthesize sn-glycerol 3-phosphate. Second, the mitochondrial outer membrane enzyme glycerol-3-phosphate acyltransferase esterifies an acyl-group to the sn-1 position of sn-glycerol 3-phosphate to form 1-acyl-sn-glycerol 3-phosphate (lysophosphatidic acid or LPA). Third, the enzyme 1-acyl-sn-glycerol-3-phosphate acyltransferase converts LPA into phosphatidic acid (PA or 1,2-diacyl-sn-glycerol 3-phosphate) by esterifying an acyl-group to the sn-2 position of the glycerol backbone. PA is then transferred to the inner mitochondrial membrane to continue cardiolipin synthesis. Fourth, magnesium-dependent phosphatidate cytidylyltransferase catalyzes the conversion of PA into CDP-diacylglycerol. Fifth, CDP-diacylglycerol--glycerol-3-phosphate 3-phosphatidyltransferase synthesizes phosphatidylglycerophosphate (PGP). Sixth, phosphatidylglycerophosphatase and protein-tyrosine phosphatase dephosphorylates PGP to form phosphatidylglycerol (PG). Last, cardiolipin synthase catalyzes the synthesis of cardiolipin by transferring a phosphatidyl group from a second CDP-diacylglycerol to PG. It requires a divalent metal cation cofactor.

References:
PMID 15057822, PMID 22673903, PMID 15489334, PMID 15632090